De Novo Triacylglycerol Biosynthesis TG(18:0/22:5(7Z,10Z,13Z,16Z,19Z)/22:5(7Z,10Z,13Z,16Z,19Z)) (SMP0074839, PW075855)

Organism: Bos taurus
Category: Metabolite Pathway / Metabolic
Propagated by homology from SMP0018837

Summary:
A triglyceride (TG, triacylglycerol, TAG, or triacylglyceride) is an ester derived from glycerol and three fatty acids. Triglycerides are the main constituents of body fat in humans and other animals, as well as vegetable fat. They are also present in the blood to enable the bidirectional transference of adipose fat and blood glucose from the liver, and are a major component of human skin oils (Wikipedia). De novo biosynthesis of triglycerides is also known as the phosphatidic acid pathway, and it is mainly associated with the liver and adipose tissue. All membrane-localized enzymes are coloured dark green in the image. First, dihydroxyacetone phosphate (or glycerone phosphate) from glycolysis is used by the cytosolic enzyme glycerol-3-phosphate dehydrogenase [NAD(+)] to synthesize sn-glycerol 3-phosphate. Second, the mitochondrial outer membrane enzyme glycerol-3-phosphate acyltransferase esterifies an acyl-group to the sn-1 position of sn-glycerol 3-phosphate to form 1-acyl-sn-glycerol 3-phosphate (lysophosphatidic acid or LPA). The next three steps are localized to the endoplasmic reticulum membrane. The enzyme 1-acyl-sn-glycerol-3-phosphate acyltransferase converts LPA into phosphatidic acid (1,2-diacyl-sn-glycerol 3-phosphate) by esterifying an acyl-group to the sn-2 position of the glycerol backbone. Next, magnesium-dependent phosphatidate phosphatase catalyzes the conversion of phosphatidic acid into diacylglycerol. Last, the enzyme diacylglycerol O-acyltransferase synthesizes triacylglycerol from diacylglycerol and a fatty acyl-CoA.

Reactions:
1. NADH + Dihydroxyacetone phosphate + Hydrogen Ion => NAD + Glycerol 3-phosphate; catalyst: Glycerol-3-phosphate dehydrogenase [NAD(+)], cytoplasmic (GPD1)
2. Stearoyl-CoA + Glycerol 3-phosphate => Coenzyme A + LPA(18:0/0:0); catalyst: Dihydroxyacetone phosphate acyltransferase (GNPAT)
3. Transport: LPA(18:0/0:0) [Mitochondrial Outer Membrane] => LPA(18:0/0:0) [Endoplasmic Reticulum Membrane]
4. Clupanodonoyl-CoA + LPA(18:0/0:0) => Coenzyme A + PA(18:0/22:5(7Z,10Z,13Z,16Z,19Z)); catalyst: 1-acyl-sn-glycerol-3-phosphate acyltransferase alpha (AGPAT1)
5. PA(18:0/22:5(7Z,10Z,13Z,16Z,19Z)) + Water => Phosphate + DG(18:0/22:5(7Z,10Z,13Z,16Z,19Z)/0:0); catalyst: Lipin 1 (LPIN1)
6. Clupanodonoyl-CoA + DG(18:0/22:5(7Z,10Z,13Z,16Z,19Z)/0:0) => Coenzyme A + TG(18:0/22:5(7Z,10Z,13Z,16Z,19Z)/22:5(7Z,10Z,13Z,16Z,19Z)); catalyst: Diacylglycerol O-acyltransferase 1 (DGAT1)

Linked pathways:
Glycolysis via Dihydroxyacetone phosphate

Proteins:
Glycerol-3-phosphate dehydrogenase [NAD(+)], cytoplasmic (GPD1, Q5EA88); Dihydroxyacetone phosphate acyltransferase (GNPAT, A4IF87); Lipin 1 (LPIN1, E1BPE8); Diacylglycerol O-acyltransferase 1 (DGAT1, Q8MK44); 1-acyl-sn-glycerol-3-phosphate acyltransferase alpha (AGPAT1, Q95JH2)

Metabolites:
Clupanodonoyl-CoA; Coenzyme A; DG(18:0/22:5(7Z,10Z,13Z,16Z,19Z)/0:0); Dihydroxyacetone phosphate; Glycerol 3-phosphate; Hydrogen Ion; LPA(18:0/0:0); NAD; NADH; PA(18:0/22:5(7Z,10Z,13Z,16Z,19Z)); Phosphate; Stearoyl-CoA; TG(18:0/22:5(7Z,10Z,13Z,16Z,19Z)/22:5(7Z,10Z,13Z,16Z,19Z)); Water

References:
PMID 8944226, PMID 16305752, PMID 11860120, PMID 19393038, PMID 11827942, PMID 12077321